One subsystem of KBase model GCF_000195855.1, a genome-scale metabolic model of Mycobacterium leprae TN: 14 reactions and 14 genes.
The model file names no subsystems; reactions are grouped by the subsystem or pathway that their identifiers have in BiGG, VMH, KEGG or MetaCyc, so a group may be only a fragment of its pathway.

1. L-Alanine:NAD+ oxidoreductase (deaminating), EC 1.4.1.1
   H2O + NAD + L-Alanine ⇌ NADH + NH3 + Pyruvate + H+  (cytosol)
   Genes: ML1532
   KEGG R00396

2. L-Aspartic acid:oxygen oxidoreductase (deaminating), EC 1.4.3.16, 1.4.3.2
   H2O + O2 + L-Aspartate → NH3 + H2O2 + Oxaloacetate  (cytosol)
   Genes: ML1226
   KEGG R00357

3. L-Aspartate:2-oxoglutarate aminotransferase, EC 2.6.1.1
   L-Glutamate + Oxaloacetate → 2-Oxoglutarate + L-Aspartate  (cytosol)
   KEGG R00355

4. L-Glutamate:NAD+ oxidoreductase (deaminating), EC 1.4.1.2, 1.4.1.3, 1.4.1.4
   H2O + NAD + L-Glutamate ⇌ NADH + NH3 + 2-Oxoglutarate + H+  (cytosol)
   Genes: ML1249
   KEGG R00243

5. 4-Aminobutanoate:2-oxoglutarate aminotransferase, EC 2.6.1.19
   2-Oxoglutarate + GABA ⇌ L-Glutamate + 4-Oxobutanoate  (cytosol)
   Genes: ML0485
   KEGG R01648

6. L-glutamine:D-fructose-6-phosphate isomerase (deaminating), EC 2.6.1.16
   L-Glutamine + D-fructose-6-phosphate ⇌ L-Glutamate + D-Glucosamine phosphate  (cytosol)
   Genes: ML0371
   KEGG R00768

7. L-Glutamate:ammonia ligase (ADP-forming), EC 6.3.1.2
   ATP + NH3 + L-Glutamate → ADP + Phosphate + L-Glutamine + H+  (cytosol)
   Genes: ML0925 and ML1631
   KEGG R00253

8. L-Glutamine amidohydrolase, EC 3.5.1.2, 3.5.1.38, 6.3.5.4
   H2O + L-Glutamine → NH3 + L-Glutamate  (cytosol)
   Genes: ML1463
   KEGG R00256

9. L-Glutamate:NADP+ oxidoreductase (transaminating), EC 1.4.1.13
   NADP + 2 L-Glutamate ⇌ NADPH + 2-Oxoglutarate + L-Glutamine + H+  (cytosol)
   Genes: ML0061 and ML0062
   KEGG R00114

10. L-aspartate:L-glutamine amido-ligase (AMP-forming), EC 6.3.5.4
   H2O + ATP + L-Aspartate + L-Glutamine → PPi + AMP + L-Glutamate + 2 H+ + L-Asparagine  (cytosol)
   KEGG R00578

11. L-Asparagine amidohydrolase, EC 3.5.1.1, 3.5.1.38
   H2O + L-Asparagine → NH3 + L-Aspartate  (cytosol)
   Genes: ML1198
   KEGG R00485

12. L-Citrulline:L-aspartate ligase (AMP-forming), EC 6.3.4.5
   ATP + L-Aspartate + Citrulline ⇌ PPi + AMP + 2 H+ + L-Argininosuccinate  (cytosol)
   Genes: ML1412
   KEGG R01954

13. 2-(Nomega-L-arginino)succinate arginine-lyase (fumarate-forming), EC 4.3.2.1
   L-Argininosuccinate ⇌ L-Arginine + Fumarate  (cytosol)
   Genes: ML1413
   KEGG R01086

14. Succinate-semialdehyde:NAD+ oxidoreductase, EC 1.2.1.16, 1.2.1.24
   H2O + NAD + 4-Oxobutanoate → NADH + Succinate + 2 H+  (cytosol)
   Genes: ML2573
   KEGG R00713

Genes: ML1226, ML1413, ML0371, ML1249, ML0485, ML2573, ML0925, ML1631, ML1463, ML1532, ML1412, ML0061, ML0062, ML1198

Subsystem: Alanine, aspartate and glutamate metabolism